AGORA2 Staphylococcus aureus M0235: Thiamine metabolism
Organism: Staphylococcus aureus M0235
12 reactions and 9 genes.

- 5-amino-1-(5-phospho-D-ribosyl)imidazole + Water → 4-Amino-5-hydroxymethyl-2-methylpyrimidine + glycolaldehyde + 0.5 O2 + hydrogenphosphate in the cytosol. 4-amino-5-hydroxymethyl-2-methylpyrimidine synthetase, no gene assigned. MetaNetX MNXR80464.
- 4-Amino-5-hydroxymethyl-2-methylpyrimidine + ATP → 4-Amino-2-methyl-5-phosphomethylpyrimidine + ADP + proton in the cytosol. hydroxymethylpyrimidine kinase (ATP) (EC 2.7.1.49), encoded by UGI_RS16830. MetaNetX MNXR2985.
- 4-Amino-2-methyl-5-phosphomethylpyrimidine + ATP → 2-Methyl-4-amino-5-hydroxymethylpyrimidine diphosphate + ADP in the cytosol. phosphomethylpyrimidine kinase (EC 2.7.4.7), encoded by 1158517.3.2557_18.peg. MetaNetX MNXR69768.
- 2-Methyl-4-amino-5-hydroxymethylpyrimidine diphosphate + 4-Methyl-5-(2-phosphoethyl)-thiazole + proton → Diphosphate + Thiamin monophosphate in the cytosol. thiamine-phosphate diphosphorylase (EC 2.5.1.3), encoded by UGI_RS16820. MetaNetX MNXR55960.
- Water + Thiamin monophosphate → hydrogenphosphate + Thiamin in the cytosol. Thiamin Phosphatase (EC 3.1.3.1, 3.1.3.100, 3.1.3.2), no gene assigned. KEGG R02135; MetaNetX MNXR104823.
- ATP + Thiamin → AMP + proton + Thiamine diphosphate in the cytosol. Thiamin Pyrophosphokinase (Ec 2.7.6.2), encoded by UGI_RS12490. KEGG R00619; MetaNetX MNXR104886.
- Water + Thiamin → 4-Amino-5-hydroxymethyl-2-methylpyrimidine + 4-Methyl-5-(2-hydroxyethyl)-thiazole + proton in the cytosol. thiaminase (EC 3.5.99.2), encoded by UGI_RS16835. MetaNetX MNXR5106.
- 4-Methyl-5-(2-hydroxyethyl)-thiazole + ATP → 4-Methyl-5-(2-phosphoethyl)-thiazole + ADP + proton in the cytosol. hydroxyethylthiazole kinase (EC 2.7.1.50), encoded by UGI_RS16825. MetaNetX MNXR2946.
- 2-Methyl-4-amino-5-hydroxymethylpyrimidine diphosphate + 4-Methyl-5-[2-(phosphonooxy)ethyl]-1,3-thiazole-2-carboxylate + 2 proton ⇌ Carbon dioxide + Diphosphate + Thiamin monophosphate in the cytosol. Thiamine-phosphate diphosphorylase, encoded by 1158517.3.2555_5.peg.
- 5-amino-1-(5-phospho-D-ribosyl)imidazole + Water + Nicotinamide adenine dinucleotide → 4-Amino-2-methyl-5-phosphomethylpyrimidine + 2 Formate + 3 proton + Nicotinamide adenine dinucleotide - reduced in the cytosol. 4-amino-2-methyl-5-phosphomethylpyrimidine synthetase, no gene assigned. MetaNetX MNXR68362.
- Adenylyl-[ThiS protein] + S-sulfanylcysteine-[IscS protein] + Nicotinamide adenine dinucleotide phosphate - reduced ⇌ AMP + HS-[IscS protein] + Nicotinamide adenine dinucleotide phosphate + Thiocarboxy-[ThiS protein] in the cytosol. tRNA uracil 4-sulfurtransferase, encoded by 1158517.3.2198_21.peg.
- ATP + L-cysteine + 1-deoxy-D-xylulose 5-phosphate + L-tyrosine → 4-Hydroxy-benzyl alcohol + 4-Methyl-5-(2-phosphoethyl)-thiazole + L-alanine + AMP + Carbon dioxide + Water + proton + Diphosphate in the cytosol. thiazole phosphate synthesis, encoded by UGI_RS14455 and unknown genes. MetaNetX MNXR69971.